AGORA2 Streptococcus agalactiae GB00867: Ubiquinone and other terpenoid-quinone biosynthesis
Organism: Streptococcus agalactiae GB00867
18 reactions and 1 gene.

1. Chorismate pyruvate lyase (CHRPL), EC 4.1.3.40
   chorismate → 4-hydroxybenzoate + Pyruvate  (cytosol)
   MetaNetX MNXR1161

2. Hydroxybenzoate octaprenyltransferase (HBZOPT), EC 2.5.1.39
   4-hydroxybenzoate + all-trans-Octaprenyl diphosphate → 3-Octaprenyl-4-hydroxybenzoate + Diphosphate  (cytosol)
   MetaNetX MNXR55621

3. Octaprenyl-hydroxybenzoate decarboxylase (OPHBDC), EC 4.1.1.-
   3-Octaprenyl-4-hydroxybenzoate + H+ → 2-Octaprenylphenol + CO2  (cytosol)
   MetaNetX MNXR3978

4. 2-Octaprenylphenol hydroxylase (anaerobic) (OPHHX3)
   2-Octaprenylphenol + 2 ATP + 3 H2O + NAD+ → 2-Octaprenyl-6-hydroxyphenol + 2 ADP + 3 H+ + NADH + 2 phosphate  (cytosol)
   MetaNetX MNXR3981

5. 2-octaprenyl-6-hydroxyphenol methylase (OHPHM), EC 2.1.1.222, 2.1.1.64
   2-Octaprenyl-6-hydroxyphenol + S-Adenosyl-L-methionine → 2-Octaprenyl-6-methoxyphenol + S-Adenosyl-L-homocysteine + H+  (cytosol)
   MetaNetX MNXR3953

6. 2-octaprenyl-6-methoxyphenol hydroxylase (anaerobic) (OMPHHX3), EC 1.14.13.-
   2-Octaprenyl-6-methoxyphenol + 2 ATP + 3 H2O + NAD+ → 2-Octaprenyl-6-methoxy-1,4-benzoquinol + 2 ADP + 3 H+ + NADH + 2 phosphate  (cytosol)

7. 2-Octaprenyl-6-methoxy-benzoquinol methylase (OMBZLM), EC 2.1.1.201
   2-Octaprenyl-6-methoxy-1,4-benzoquinol + S-Adenosyl-L-methionine → 2-Octaprenyl-3-methyl-6-methoxy- 1,4-benzoquinol + S-Adenosyl-L-homocysteine + H+  (cytosol)
   MetaNetX MNXR69584

8. 2-Octaprenyl-3-methyl-6-methoxy-1,4-benzoquinol hydroxylase (anaerobic) (OMMBLHX3), EC 1.14.13.-
   2-Octaprenyl-3-methyl-6-methoxy- 1,4-benzoquinol + 2 ATP + 3 H2O + NAD+ → 2-Octaprenyl-3-methyl-5-hydroxy-6-methoxy-1,4-benzoquinol + 2 ADP + 3 H+ + NADH + 2 phosphate  (cytosol)
   MetaNetX MNXR69587

9. 3-Dimethylubiquinonol 3-methyltransferase (DMQMT), EC 2.1.1.64
   2-Octaprenyl-3-methyl-5-hydroxy-6-methoxy-1,4-benzoquinol + S-Adenosyl-L-methionine → S-Adenosyl-L-homocysteine + H+ + Ubiquinol-8  (cytosol)
   MetaNetX MNXR1632

10. S-adenosylmethione:2-demthylmenaquinone methyltransferase (menaquinone 7), reversed (AMMQT7rev), EC 2.1.1.163
   S-Adenosyl-L-homocysteine + H+ + Menaquinone 7 → 2-Demethylmenaquinone 7 + S-Adenosyl-L-methionine  (cytosol)
   MetaNetX MNXR81103

11. 1,4-dihydroxy-2-naphthoate polyprenyltransferase (DHNAOT7), EC 2.5.1.74
   2-Demethylmenaquinone 7 + CO2 + NADH + Diphosphate → 1,4-Dihydroxy-2-naphthoate + all-trans-Heptaprenyl diphosphate + NAD+  (cytosol)
   MetaNetX MNXR79883

12. 1,4-dihydroxy-2-naphthoate octaprenyltransferase (DHNAOT)
   1,4-Dihydroxy-2-naphthoate + all-trans-Octaprenyl diphosphate → 2-Demethylmenaquinone 8 + CO2 + H+ + Diphosphate  (cytosol)
   Genes: 1154933.3.355.peg

13. S-adenosylmethione:2-demthylmenaquinone methyltransferase (menaquinone 8) (AMMQT8)
   2-Demethylmenaquinone 8 + S-Adenosyl-L-methionine → S-Adenosyl-L-homocysteine + H+ + Menaquinone 8  (cytosol)

14. 2 succinyl 6 hydroxy 2 4 cyclohexadiene 1 carboxylate synthase (2S6HCC), EC 4.2.99.20, 2.2.1.9
   2-Oxoglutarate + H+ + Isochorismate ⇌ 2-Succinyl-6-hydroxy-2,4-cyclohexadiene-1-carboxylate + CO2 + Pyruvate  (cytosol)
   MetaNetX MNXR27537

15. O-succinylbenzoate-CoA synthase (SUCBZS), EC 4.2.1.-
   2-Succinyl-6-hydroxy-2,4-cyclohexadiene-1-carboxylate → H2O + o-Succinylbenzoate  (cytosol)
   MetaNetX MNXR4945

16. o-succinylbenzoate-CoA ligase (SUCBZL), EC 6.2.1.26
   ATP + CoA + o-Succinylbenzoate → AMP + Diphosphate + O-Succinylbenzoyl-CoA  (cytosol)
   MetaNetX MNXR4944

17. naphthoate synthase (NPHS), EC 4.1.3.36
   O-Succinylbenzoyl-CoA → CoA + 1,4-Dihydroxy-2-naphthoate  (cytosol)
   MetaNetX MNXR3857

18. isochorismate synthase (ICHORS), EC 5.4.99.6
   chorismate ⇌ Isochorismate  (cytosol)
   MetaNetX MNXR3070